Cardiolipin Biosynthesis CL(11:0/i-18:0/21:0/23:0) (SMP0615414)

Organism: Rattus norvegicus
Category: Metabolite Pathway / Metabolic
Propagated by homology from SMP0188612

Description:
Cardiolipin (CL) is an important component of the inner mitochondrial membrane where it constitutes about 20% of the total lipid composition. It is essential for the optimal function of numerous enzymes that are involved in mitochondrial energy metabolism (Wikipedia). Cardiolipin biosynthesis occurs mainly in the mitochondria, but there also exists an alternative synthesis route for CDP-diacylglycerol that takes place in the endoplasmic reticulum. This second route may supplement this pathway. All membrane-localized enzymes are coloured dark green in the image. First, dihydroxyacetone phosphate (or glycerone phosphate) from glycolysis is used by the cytosolic enzyme glycerol-3-phosphate dehydrogenase [NAD(+)] to synthesize sn-glycerol 3-phosphate. Second, the mitochondrial outer membrane enzyme glycerol-3-phosphate acyltransferase esterifies an acyl-group to the sn-1 position of sn-glycerol 3-phosphate to form 1-acyl-sn-glycerol 3-phosphate (lysophosphatidic acid or LPA). Third, the enzyme 1-acyl-sn-glycerol-3-phosphate acyltransferase converts LPA into phosphatidic acid (PA or 1,2-diacyl-sn-glycerol 3-phosphate) by esterifying an acyl-group to the sn-2 position of the glycerol backbone. PA is then transferred to the inner mitochondrial membrane to continue cardiolipin synthesis. Fourth, magnesium-dependent phosphatidate cytidylyltransferase catalyzes the conversion of PA into CDP-diacylglycerol. Fifth, CDP-diacylglycerol--glycerol-3-phosphate 3-phosphatidyltransferase synthesizes phosphatidylglycerophosphate (PGP). Sixth, phosphatidylglycerophosphatase and protein-tyrosine phosphatase dephosphorylates PGP to form phosphatidylglycerol (PG). Last, cardiolipin synthase catalyzes the synthesis of cardiolipin by transferring a phosphatidyl group from a second CDP-diacylglycerol to PG. It requires a divalent metal cation cofactor.

References:
PMID 15057822, PMID 22673903, PMID 15489334, PMID 15632090